Bacillus anthracis str. Ames SEED model (ModelSEED/ProjectNotebooks): Acetyl-CoA fermentation to Butyrate
Organism: Bacillus anthracis str. Ames
6 reactions and 10 genes.

- NAD + (S)-3-Hydroxybutyryl-CoA <-> NADH + H+ + Acetoacetyl-CoA in the cytosol. (S)-3-Hydroxybutanoyl-CoA:NAD+ oxidoreductase (EC 1.1.1.35), encoded by peg.5172.
- NADP + (R)-3-Hydroxybutanoyl-CoA <-> NADPH + H+ + Acetoacetyl-CoA in the cytosol. (R)-3-Hydroxybutanoyl-CoA:NADP+ oxidoreductase (EC 1.1.1.36), encoded by peg.1223.
- NADH + H+ + Crotonyl-CoA -> NAD + Butyryl-CoA in the cytosol. Butanoyl-CoA:(acceptor) 2,3-oxidoreductase (EC 1.3.1.44), encoded by (peg.2162) or (peg.2859) or (peg.5170 and peg.5171).
- Acetate + Butyryl-CoA <-> Acetyl-CoA + Butyrate in the cytosol. Butanoyl-CoA:acetate CoA-transferase (EC 2.8.3.8), encoded by peg.2108 and peg.2109.
- ATP + H+ + Butyrate <-> ADP + Butanoylphosphate in the cytosol. ATP:butyrate 1-phosphotransferase (EC 2.7.2.7), encoded by peg.4044.
- Phosphate + H+ + Butyryl-CoA <-> CoA + Butanoylphosphate in the cytosol. Butanoyl-CoA:orthophosphate butanoyltransferase (EC 2.3.1.19), encoded by peg.4046.